One subsystem of 1218108.3 (emmamglass/ProbioticsAndWomensHealth), a genome-scale metabolic model of Empedobacter brevis NBRC 14943 = ATCC 43319: 17 reactions and 15 genes.
The model file names no subsystems; reactions are grouped by the subsystem or pathway that their identifiers have in BiGG, VMH, KEGG or MetaCyc, so a group may be only a fragment of its pathway.
The model names genes by KEGG entries, such as ebv:F0358_07600. These are probably homologs, not this organism's own genes.

1. (2R,3S)-3-isopropylmalate:NAD+ oxidoreductase, EC 1.1.1.85
   3-Isopropylmalate + NAD ⇌ 2-isopropyl-3-oxosuccinate + NADH + H+  (cytosol)
   Genes: ebv:F0358_07600

2. (S)-2-acetolactate pyruvate-lyase (carboxylating), EC 2.2.1.6, 4.1.3.18
   2 Pyruvate + H+ → CO2 + (2S)-2-hydroxy-2-methyl-3-oxobutanoate  (cytosol)
   Genes: rub:GBA63_11955 or ebv:F0358_05090 or metb:AW729_07185

3. (R)-2,3-Dihydroxy-3-methylbutanoate:NADP+ oxidoreductase (isomerizing), EC 1.1.1.86
   NADPH + H+ + (2S)-2-hydroxy-2-methyl-3-oxobutanoate ⇌ NADP + (2R)-2,3-dihydroxy-3-methylbutanoate  (cytosol)
   Genes: ebv:F0358_05080

4. (R)-2,3-Dihydroxy-3-methylbutanoate hydro-lyase, EC 4.2.1.9
   (2R)-2,3-dihydroxy-3-methylbutanoate → H2O + 3-Methyl-2-oxobutanoate  (cytosol)
   Genes: ebv:F0358_05095

5. 2-Isopropylmalate Synthase, EC 2.3.3.13, 4.1.3.12
   3-Methyl-2-oxobutanoate + H2O + Acetyl-CoA → 2-Isopropylmalate + CoA + H+  (cytosol)
   Genes: rho:RHOM_13905 or puf:UFO1_2312 or acel:acsn021_37080 or ebv:F0358_07585 or csci:HDCHBGLK_03218 or rim:ROI_02210

6. Isopropylmalate Isomerase, EC 4.2.1.33
   2-Isopropylmalate ⇌ H2O + 2-Isopropylmaleate  (cytosol)
   Genes: ebv:F0358_07595 or ebv:F0358_07590

7. Isopropylmalate Isomerase, EC 4.2.1.33
   3-Isopropylmalate ⇌ 2-Isopropylmaleate + H2O  (cytosol)
   Genes: ebv:F0358_07595 or ebv:F0358_07590

8. (S)-2-Acetolactate methylmutase, EC 1.1.1.86, 5.4.99.3
   (2S)-2-hydroxy-2-methyl-3-oxobutanoate ⇌ 2-Oxo-3-hydroxyisovalerate  (cytosol)
   Genes: ebv:F0358_05080

9. (R)-2,3-Dihydroxy-3-methylbutanoate:NADP+ oxidoreductase, EC 1.1.1.86
   NADP + 2,3-Dihydroxy-isovalerate ⇌ NADPH + H+ + 2-Oxo-3-hydroxyisovalerate  (cytosol)
   Genes: ebv:F0358_05080

10. L-Isoleucine:NAD+ oxidoreductase(deaminating), EC 1.4.1.9
   L-Isoleucine + H2O + NAD ⇌ 3MOP + NADH + NH3 + H+  (cytosol)
   Genes: ebv:F0358_15525

11. (R)-2-Methylmalate Hydro-Lyase, EC 4.2.1.35
   D-Citramalate ⇌ H2O + Citraconate  (cytosol)
   Genes: ebv:F0358_07595 or ebv:F0358_07590

12. 2-methylmaleate hydratase
   Citraconate + H2O ⇌ D-erythro-3-Methylmalate  (cytosol)
   Genes: ebv:F0358_07595 or ebv:F0358_07590

13. (2R,3S)-3-methylmalate:NAD+ oxidoreductase, EC 1.1.1.85
   D-erythro-3-Methylmalate + NAD → 2-Oxobutyrate + NADH + CO2  (cytosol)
   Genes: ebv:F0358_07600

14. Acetolactate Synthase, EC 2.2.1.6
   Pyruvate + H+ + 2-Oxobutyrate ⇌ CO2 + 2-Aceto-2-hydroxybutanoate  (cytosol)
   Genes: rub:GBA63_11955 or ebv:F0358_05090 or metb:AW729_07185

15. (S)-2-Aceto-2-hydroxybutanoate:NADP+ oxidoreductase (isomerizing), EC 1.1.1.86, 5.4.99.3
   2-Aceto-2-hydroxybutanoate ⇌ (R)-3-Hydroxy-3-methyl-2-oxopentanoate  (cytosol)
   Genes: ebv:F0358_05080

16. (R)-2,3-Dihydroxy-3-methylpentanoate:NADP+ oxidoreductase, EC 1.1.1.86
   NADP + 2,3-Dihydroxy-3-methylvalerate ⇌ NADPH + H+ + (R)-3-Hydroxy-3-methyl-2-oxopentanoate  (cytosol)
   Genes: ebv:F0358_05080

17. Dihydroxy-Acid Dehydratase, EC 4.2.1.9
   2,3-Dihydroxy-3-methylvalerate → H2O + 3MOP  (cytosol)
   Genes: ebv:F0358_05095

Subsystem: Valine, leucine and isoleucine biosynthesis